Pathway: Riboflavin metabolism - Mycobacterium canettii CIPT 140070010
KEGG pathway mcx00740
Organism: Mycobacterium canettii CIPT 140070010 (Prokaryotes > Bacteria > Actinomycetota > Mycobacterium)
Genes are placed on KEGG's reference pathway by orthology. The organism may not use every step.
Class: Metabolism > Metabolism of cofactors and vitamins

[Riboflavin biosynthesis, plants and bacteria, GTP => riboflavin/FMN/FAD (module M00125, partly present)]
Step 1: GTP => 2,5-Diamino-6-(5-phospho-D-ribosylamino)pyrimidin-4(3H)-one. GTP + 4 H2O <=> Formate + 2,5-Diamino-6-(5-phospho-D-ribosylamino)pyrimidin-4(3H)-one + 2 Orthophosphate (R00425, EC 3.5.4.25). Catalysed by 3,4-dihydroxy 2-butanone 4-phosphate synthase / GTP cyclohydrolase II: ribA (BN42_30233), ribA (BN42_21330).
Step 2: 2,5-Diamino-6-(5-phospho-D-ribosylamino)pyrimidin-4(3H)-one => 5-Amino-6-(5'-phosphoribosylamino)uracil. 2,5-Diamino-6-(5-phospho-D-ribosylamino)pyrimidin-4(3H)-one + H2O <=> 5-Amino-6-(5'-phosphoribosylamino)uracil + Ammonia (R03459, EC 3.5.4.26). Catalysed by diaminohydroxyphosphoribosylaminopyrimidine deaminase / 5-amino-6-(5-phosphoribosylamino)uracil reductase: ribG (BN42_21325).
Step 3: 5-Amino-6-(5'-phosphoribosylamino)uracil => 5-Amino-6-(5'-phospho-D-ribitylamino)uracil. 5-Amino-6-(5'-phospho-D-ribitylamino)uracil + NADP+ <=> 5-Amino-6-(5'-phosphoribosylamino)uracil + NADPH + H+ (R03458, EC 1.1.1.193). Catalysed by diaminohydroxyphosphoribosylaminopyrimidine deaminase / 5-amino-6-(5-phosphoribosylamino)uracil reductase: ribG.
Step 4: 5-Amino-6-(5'-phospho-D-ribitylamino)uracil => 5-Amino-6-(1-D-ribitylamino)uracil. Reaction R07280. No gene is listed for this step.
Step 5: New starting compound: D-Ribulose 5-phosphate => L-3,4-Dihydroxybutan-2-one 4-phosphate. D-Ribulose 5-phosphate <=> L-3,4-Dihydroxybutan-2-one 4-phosphate + Formate (R07281, EC 4.1.99.12). Catalysed by 3,4-dihydroxy 2-butanone 4-phosphate synthase / GTP cyclohydrolase II: ribA.
Step 6: 5-Amino-6-(1-D-ribitylamino)uracil + L-3,4-Dihydroxybutan-2-one 4-phosphate => 6,7-Dimethyl-8-(D-ribityl)lumazine. 5-Amino-6-(1-D-ribitylamino)uracil + L-3,4-Dihydroxybutan-2-one 4-phosphate <=> 6,7-Dimethyl-8-(D-ribityl)lumazine + 2 H2O + Orthophosphate (R04457, EC 2.5.1.78). Catalysed by 6,7-dimethyl-8-ribityllumazine synthase: ribH (BN42_21331).
Step 7: 6,7-Dimethyl-8-(D-ribityl)lumazine => Riboflavin. 2 6,7-Dimethyl-8-(D-ribityl)lumazine <=> Riboflavin + 5-Amino-6-(1-D-ribitylamino)uracil (R00066, EC 2.5.1.9). Catalysed by riboflavin synthase: ribC (BN42_21328).
Step 8: Riboflavin => FMN. ATP + Riboflavin <=> ADP + FMN (R00549, EC 2.7.1.26). Catalysed by riboflavin kinase / FMN adenylyltransferase: ribF (BN42_40766).
Step 9: FMN => FAD. ATP + FMN <=> Diphosphate + FAD (R00161, EC 2.7.7.2). Catalysed by riboflavin kinase / FMN adenylyltransferase: ribF.

[Further reactions]
* Reduced FMN => Dimethylbenzimidazole. Reduced FMN + Oxygen <=> Dimethylbenzimidazole + D-Erythrose 4-phosphate + H2O (R09083, EC 1.13.11.79). Catalysed by 5,6-dimethylbenzimidazole synthase: BN42_20035.
